Ubiquinone and other terpenoid-quinone biosynthesis in Ruminococcaceae bacterium CIM:MAG 577 (metagenomic species pangenome msp_1188)
Subsystem of Gut microbiome atlas model msp_1188, a genome-scale metabolic model of Ruminococcaceae bacterium CIM:MAG 577 (metagenomic species pangenome msp_1188). It holds 7 reactions.
The model file names no subsystems; reactions are grouped by the subsystem or pathway that their identifiers have in BiGG, VMH, KEGG or MetaCyc, so a group may be only a fragment of its pathway.

reaction | equation | compartment | EC | gene rule | PMID
L-Tyrosine:2-oxoglutarate aminotransferase | 2-Oxoglutarate + L-Tyrosine ⇌ L-Glutamate + p-hydroxyphenylpyruvate | cytosol | 2.6.1.1, 2.6.1.1, 2.6.1.9, 2.6.1.5, 2.6.1.57, 2.6.1.9 | - | -
Octaprenyl-hydroxybenzoate decarboxylase | H+ + 3-Octaprenyl-4-hydroxybenzoate → CO2 + 2-Octaprenylphenol | cytosol | 4.1.1.- | - | -
rxn03397 | S-Adenosyl-L-methionine + 2-Octaprenyl-6-methoxy-1,4-benzoquinone → S-Adenosyl-homocysteine + H+ + 2-Octaprenyl-3-methyl-6-methoxy-1,4-benzoquinone | cytosol | 2.1.1.- | - | -
rxn04674 | S-Adenosyl-L-methionine + Demethylphylloquinone → S-Adenosyl-homocysteine + H+ + Vitamin K1 | cytosol | 2.1.1.- | - | -
s-adenosylmethione:2-demethylmenaquinol methyltransferase | S-Adenosyl-L-methionine + H+ + 2dmmq7 → S-Adenosyl-homocysteine + mql7 | cytosol | 2.1.1.- | - | -
rxn11642 | CO2 + 2-Polyprenylphenol ⇌ H+ + 4-Hydroxy-3-polyprenylbenzoate | cytosol | 4.1.1.- | - | -
2-succinyl-5-enolpyruvyl-6-hydroxy-3-cyclohexene-1-carboxylate | 2-Oxoglutarate + H+ + Isochorismate → CO2 + 2-Succinyl-5-enolpyruvyl-6-hydroxy-3-cyclohexene-1-carboxylate | cytosol | 2.2.1.9 | - | -